Hexuronide and Hexuronate Degradation (SMP0426909)

Organism: Haemophilus influenzae PittEE
Category: Metabolite Pathway / Metabolic
Propagated by homology from SMP0000854

Summary:
Beta-D-glucuronosides, D-glucuronate and D-fructuronate can be used as a source of carbon for E.coli. They are imported into E.coli's periplasmic space by membrane-associated protein (UidC/gusC), and are further imported into cytoplasm by hydrogen symporter. Beta-glucuronides undergoes hydrolysis by beta-D-glucuronidase to form D-glucuronate. D-glucuronate is isomerized by D-glucuronate isomerase to form D-fructuronate. D-fructuronate is further reduced to D-mannonate by D-mannonate oxidoreductase. D-mannonate dehydratase dehydrated to yield 2-dehydro-3-deoxy-D-gluconate. At this point, a common enzyme, 2-keto-3-deoxygluconokinase, phosphorylates 2-dehydro-3-deoxy-D-gluconate to yield 2-dehydro-3-deoxy-D-gluconate-6-phosphate. This product is then process by KHG/KDPG aldolase which in turn produces D-Glyceraldehyde 3-phosphate and Pyruvic Acid which then go into their respective sub pathways: glycolysis and pyruvate dehydrogenase. The pathway can also start from 3 other points: a hydrogen ion symporter (gluconate/fructuronate transporter GntP) of D-fructuronate, a hydrogen ion symporter (Hexuronate transporter) of aldehydo-D-galacturonate that spontaneously turns into D-tagaturonate. This compound can also be obtained by the reaction of aldehydo-L-galactonate with a NAD dependent l-galactonate oxidoreductase resulting in the release of NADH, hydrogen ion. Tagaturonate then undergoes an NADH-dependent reduction to D-altronate through an altronate oxidoreductase. D-altronate undergoes dehydration to yield 2-dehydro-3-deoxy-D-gluconate, the third and last point where the reaction can start from a hydrogen symporter of a 2-dehydro-3-deoy-D-gluconate.